Gut microbiome atlas model msp_0230: Starch and sucrose metabolism
Organism: Alistipes inops == Tidjanibacter massiliensis (metagenomic species pangenome msp_0230)
16 reactions.
The model file names no subsystems; reactions are grouped by the subsystem or pathway that their identifiers have in BiGG, VMH, KEGG or MetaCyc, so a group may be only a fragment of its pathway.

reaction | equation | compartment | EC | gene rule | PMID
rxn00020: beta-D-Glucoside glucohydrolase | H2O + CELB → 2 beta-D-Glucose | cytosol | 3.2.1.21 | - | -
rxn00222: 1,4-beta-D-Glucan glucohydrolase | H2O + CELB → 2 D-Glucose | cytosol | 3.2.1.74, 3.2.1.21 | - | -
rxn08126: Amylomaltase (maltotriose) | Maltose + Amylotriose ⇌ D-Glucose + Maltotetraose | cytosol | 2.4.1.25 | - | -
rxn08127: Amylomaltase (maltotetraose) | Maltose + Maltotetraose ⇌ D-Glucose + Maltopentaose | cytosol | 2.4.1.25 | - | -
rxn08128: Amylomaltase (maltopentaose) | Maltose + Maltopentaose ⇌ D-Glucose + Maltohexaose | cytosol | 2.4.1.25 | - | -
rxn01007: UDP-D-glucuronate carboxy-lyase | H+ + UDPglucuronate ⇌ CO2 + UDP-xylose | cytosol | 4.1.1.35 | - | -
rxn01008: UDPglucuronate 4-epimerase | UDPglucuronate ⇌ UDPgalacturonate | cytosol | 5.1.3.6 | - | -
rxn05899: Protein-N(pai)-phosphohistidine:sugar N(pai)-phosphotransferase | H+ + Sucrose + Protein N-pros-phosphohistidine → 6-Phosphosucrose + Protein histidine | cytosol | 2.7.1.69 | - | -
rxn06094: Dextrin 6-alpha-D-glucanohydrolase | H2O + Starch → D-Glucose + Amylose | cytosol | 3.2.1.33 | - | -
rxn06096: 1,4-alpha-D-Glucan:orthophosphate alpha-D-glucosyltransferase | Phosphate + H+ + Starch ⇌ Glucose-1-phosphate + Amylose | cytosol | 2.4.1.1 | - | -
rxn00695: ATP:alpha-D-glucose-1-phosphate adenyltransferase | ATP + Glucose-1-phosphate ⇌ PPi + ADPglucose | cytosol | 2.7.7.27 | - | -
rxn06316: Cyclomaltodextrin dextrin-hydrolase (decyclizing) | H2O + Cyclomaltodextrin → Maltodextrin | cytosol | 3.2.1.54 | - | -
rxn06403: D-Glucoside glucohydrolase | H2O + D-Glucoside → D-Glucose + ROH | cytosol | 3.2.1.21 | - | -
rxn06097: 1,4-alpha-D-Glucan maltohydrolase | Starch → 4 D-Glucose + Maltose | cytosol | 3.2.1.2 | - | -
rxn00022: alpha-D-Glucoside glucohydrolase | H2O + Maltose → 2 D-Glucose | cytosol | 3.2.1.20 | - | -
rxn06592: Protein-N(pai)-phosphohistidine:sugar N(pai)-phosphotransferase | H+ + Maltose + Protein N-pros-phosphohistidine → maltose-6-phosphate + Protein histidine | cytosol | 2.7.1.69 | - | -